A KEGG organism pathway
Organism: Arcobacter ellisii (Prokaryotes > Bacteria > Campylobacterota > Arcobacter) (part 2 of 2)
Derived from the reference map by orthology, which does not show that the pathway is active here.

[Further reactions]
  Acetate <=> Acetyl-CoA. ATP + Acetate + CoA <=> AMP + Diphosphate + Acetyl-CoA (R00235, EC 6.2.1.1). Catalysed by acetyl-CoA synthetase: AELL_2337.
  10-Formyltetrahydrofolate <=> 5,10-Methenyltetrahydrofolate. 5,10-Methenyltetrahydrofolate + H2O <=> 10-Formyltetrahydrofolate + H+ (R01655, EC 3.5.4.9). Catalysed by methylenetetrahydrofolate dehydrogenase (NADP+) / methenyltetrahydrofolate cyclohydrolase: folD (AELL_0818).
  5,10-Methenyltetrahydrofolate <=> 5,10-Methylenetetrahydrofolate. 5,10-Methylenetetrahydrofolate + NADP+ <=> 5,10-Methenyltetrahydrofolate + NADPH (R01220, EC 1.5.1.5). Catalysed by methylenetetrahydrofolate dehydrogenase (NADP+) / methenyltetrahydrofolate cyclohydrolase: folD.
  (2R)-3-Sulfolactate <=> 3-Sulfopyruvate. (2R)-3-Sulfolactate + NAD+ <=> 3-Sulfopyruvate + NADH + H+ (R07136, EC 1.1.1.37). Catalysed by malate dehydrogenase: mdh.
  Oxaloacetate <=> Phosphoenolpyruvate. ATP + Oxaloacetate <=> ADP + Phosphoenolpyruvate + CO2 (R00341, EC 4.1.1.49). Catalysed by phosphoenolpyruvate carboxykinase (ATP): pckA (AELL_1496).
  (S)-Malate <=> Pyruvate + CO2. (S)-Malate + NADP+ <=> Pyruvate + CO2 + NADPH + H+ (R00216, EC 1.1.1.40). Catalysed by malate dehydrogenase (oxaloacetate-decarboxylating)(NADP+): maeA (AELL_1334).
  Nitrite <=> Ammonia. Ammonia + 2 H2O + 6 Ferricytochrome c <=> Nitrite + 6 Ferrocytochrome c + 6 H+ (R05712, EC 1.7.2.2). Catalysed by nitrite reductase (cytochrome c-552): nrfA (AELL_0481); cytochrome c nitrite reductase small subunit: nrfH (AELL_0482).
  Thiosulfate <=> Tetrathionate. 2 Thiosulfate + 2 Ferricytochrome c <=> Tetrathionate + 2 Ferrocytochrome c (R00029, EC 1.8.2.2). Catalysed by thiosulfate dehydrogenase: AELL_1046.
  Thiosulfate <=> Sulfate. Thiosulfate + 5 H2O + 8 Ferricytochrome c <=> 2 Sulfate + 8 Ferrocytochrome c + 10 H+ (R10151). Catalysed by L-cysteine S-thiosulfotransferase: soxA (AELL_0711); L-cysteine S-thiosulfotransferase: soxX (AELL_0708); S-sulfosulfanyl-L-cysteine sulfohydrolase: soxB (AELL_0713); sulfane dehydrogenase subunit SoxC: soxC (AELL_0706); sulfur-oxidizing protein SoxY: soxY (AELL_0709); sulfur-oxidizing protein SoxZ: soxZ (AELL_0710); S-disulfanyl-L-cysteine oxidoreductase SoxD: soxD (AELL_0707).
  Hydrogen sulfide <=> Sulfur. Hydrogen sulfide + 2 Ferricytochrome c <=> Sulfur + 2 Ferrocytochrome c + 2 H+ (R09499, EC 1.8.2.3). Catalysed by sulfide dehydrogenase [flavocytochrome c] flavoprotein chain: AELL_1865; cytochrome subunit of sulfide dehydrogenase: AELL_1864.
  Acetaldehyde <=> Acetate. Acetaldehyde + NADP+ + H2O <=> Acetate + NADPH + H+ (R00711, EC 1.2.1.-). Catalysed by aldehyde dehydrogenase: aldB (AELL_0513).
  Acetylene <=> Ethylene. Acetylene + Reduced ferredoxin + 2 H+ + ATP + H2O <=> Ethylene + Oxidized ferredoxin + ADP + Orthophosphate (R05496, EC 1.18.6.1). Catalysed by nitrogenase molybdenum-iron protein alpha chain: nifD (AELL_0024); nitrogenase iron protein NifH: nifH (AELL_0026); nitrogenase molybdenum-iron protein beta chain: nifK (AELL_0023).
  Glycolate <=> Glyoxylate. Glycolate + Oxygen <=> Glyoxylate + Hydrogen peroxide (R00475, EC 1.1.3.15). Catalysed by glycolate dehydrogenase FAD-linked subunit: AELL_2324; glycolate dehydrogenase iron-sulfur subunit: AELL_1556.
  Glycolate <=> Glyoxylate. Glycolate + Acceptor <=> Glyoxylate + Reduced acceptor (R00476, EC 1.1.99.14). Catalysed by glycolate dehydrogenase FAD-linked subunit: AELL_2324; glycolate dehydrogenase iron-sulfur subunit: AELL_1556.
  Pyruvate <=> Phosphoenolpyruvate. ATP + Pyruvate <=> ADP + Phosphoenolpyruvate (R00200, EC 2.7.1.40). Catalysed by pyruvate kinase: pykF (AELL_0406).
  L-Glutamate <=> L-Glutamine. 2 L-Glutamate + NADP+ <=> L-Glutamine + 2-Oxoglutarate + NADPH + H+ (R00114, EC 1.4.1.13). Catalysed by glutamate synthase (NADPH) large chain: gltB; glutamate synthase (NADPH) small chain: AELL_0071, gltD.
  L-Glutamate <=> 2-Oxoglutarate. L-Glutamate + NAD+ + H2O <=> 2-Oxoglutarate + Ammonia + NADH + H+ (R00243, EC 1.4.1.2). Catalysed by glutamate dehydrogenase: gdh2 (AELL_1952).
  L-Glutamate <=> L-Glutamyl-tRNA(Glu). tRNA(Glu) + L-Glutamate + ATP <=> L-Glutamyl-tRNA(Glu) + Diphosphate + AMP (R05578, EC 6.1.1.17). Catalysed by glutamyl-tRNA synthetase: gltX2 (AELL_0114), gltX1 (AELL_1482).
  L-Glutamyl-tRNA(Glu) <=> (S)-4-Amino-5-oxopentanoate. L-Glutamyl-tRNA(Glu) + NADPH + H+ <=> (S)-4-Amino-5-oxopentanoate + tRNA(Glu) + NADP+ (R04109, EC 1.2.1.70). Catalysed by glutamyl-tRNA reductase: hemA (AELL_0525).
  (S)-4-Amino-5-oxopentanoate <=> 5-Aminolevulinate. 5-Aminolevulinate <=> (S)-4-Amino-5-oxopentanoate (R02272, EC 5.4.3.8). Catalysed by glutamate-1-semialdehyde 2,1-aminomutase: hemL (AELL_1739).
  5-Aminolevulinate <=> Porphobilinogen. 2 5-Aminolevulinate <=> Porphobilinogen + 2 H2O (R00036, EC 4.2.1.24). Catalysed by porphobilinogen synthase: hemB (AELL_1529).
  Porphobilinogen <=> Hydroxymethylbilane. 4 Porphobilinogen + H2O <=> Hydroxymethylbilane + 4 Ammonia (R00084, EC 2.5.1.61). Catalysed by hydroxymethylbilane synthase: hemC (AELL_0430).
  Hydroxymethylbilane <=> Uroporphyrinogen III. Hydroxymethylbilane <=> Uroporphyrinogen III + H2O (R03165, EC 4.2.1.75). Catalysed by uroporphyrinogen-III synthase: hemD (AELL_1423).
  Uroporphyrinogen III <=> Precorrin 2. 2 S-Adenosyl-L-methionine + Uroporphyrinogen III <=> 2 S-Adenosyl-L-homocysteine + Precorrin 2 (R03194, EC 2.1.1.107). Catalysed by uroporphyrin-III C-methyltransferase: cysG1 (AELL_0494), cysG2 (AELL_1291).
  3-Phospho-D-glycerate <=> 3-Phosphonooxypyruvate. 3-Phospho-D-glycerate + NAD+ <=> 3-Phosphonooxypyruvate + NADH + H+ (R01513, EC 1.1.1.95). Catalysed by D-3-phosphoglycerate dehydrogenase / 2-oxoglutarate reductase: serA (AELL_2544).
  D-Ribose 5-phosphate <=> 5-Phospho-alpha-D-ribose 1-diphosphate. ATP + D-Ribose 5-phosphate <=> AMP + 5-Phospho-alpha-D-ribose 1-diphosphate (R01049, EC 2.7.6.1). Catalysed by ribose-phosphate pyrophosphokinase: prs (AELL_0634).
  Glutaconyl-1-CoA <=> Crotonoyl-CoA. Glutaconyl-1-CoA <=> Crotonoyl-CoA + CO2 (R03028, EC 1.3.8.6, 7.2.4.5). Catalysed by carboxybiotin decarboxylase: oadB1 (AELL_0302), oadB2 (AELL_1495).
  L-Serine <=> O-Acetyl-L-serine. L-Serine + Acetyl-CoA <=> O-Acetyl-L-serine + CoA (R00586, EC 2.3.1.30). Catalysed by serine O-acetyltransferase: cysE (AELL_1107).
  Hydrogen sulfide + O-Acetyl-L-serine <=> Acetate + L-Cysteine. O-Acetyl-L-serine + Hydrogen sulfide <=> L-Cysteine + Acetate (R00897, EC 2.5.1.47). Catalysed by cysteine synthase: cysK (AELL_2811).
  L-Serine <=> 5,10-Methylenetetrahydromethanopterin. L-Serine + 5,6,7,8-Tetrahydromethanopterin <=> 5,10-Methylenetetrahydromethanopterin + Glycine + H2O (R09099, EC 2.1.2.1). Catalysed by glycine hydroxymethyltransferase: glyA1, glyA2.
  2-Phospho-D-glycerate <=> 3-Phospho-D-glycerate (R01518, EC 5.4.2.12). Catalysed by 2,3-bisphosphoglycerate-independent phosphoglycerate mutase: pgm (AELL_2474).
  alpha-D-Glucose 6-phosphate <=> beta-D-Fructose 6-phosphate (R02740, EC 5.3.1.9). Catalysed by glucose-6-phosphate isomerase: pgi.
  4-Hydroxybenzoate <=> Phenol. 4-Hydroxybenzoate <=> Phenol + CO2 (R01238, EC 4.1.1.61). Catalysed by flavin prenyltransferase: ubiX (AELL_1112).
  Formate <=> CO2. Formate + NAD+ <=> H+ + CO2 + NADH (R00519, EC 1.17.1.9). Catalysed by formate dehydrogenase major subunit: fdhPc (AELL_1801), fdhA (AELL_1880); formate dehydrogenase iron-sulfur subunit: fdhGII (AELL_1879); formate dehydrogenase subunit gamma: fdhO (AELL_1878).
  Methylamine <=> Formaldehyde. Methylamine + H2O + 2 Amicyanin <=> Formaldehyde + Ammonia + 2 Reduced amicyanin + 2 H+ (R00606, EC 1.4.9.1). Catalysed by quinohemoprotein amine dehydrogenase: AELL_0619.
  L-Aspartate 4-semialdehyde <=> (2S,4S)-4-Hydroxy-2,3,4,5-tetrahydrodipicolinate. L-Aspartate 4-semialdehyde + Pyruvate <=> (2S,4S)-4-Hydroxy-2,3,4,5-tetrahydrodipicolinate + H2O (R10147, EC 4.3.3.7). Catalysed by 4-hydroxy-tetrahydrodipicolinate synthase: dapA (AELL_1016).
  Ectoine <=> 5-Hydroxyectoine. Ectoine + 2-Oxoglutarate + Oxygen <=> 5-Hydroxyectoine + Succinate + CO2 (R08050, EC 1.14.11.55). Catalysed by ectoine hydroxylase: ectD (AELL_2036).
  3-Hydroxypimeloyl-CoA <=> 3-Oxopimeloyl-CoA. 3-Hydroxypimeloyl-CoA + NAD+ <=> 3-Oxopimeloyl-CoA + NADH + H+ (R05305, EC 1.1.1.35). Catalysed by 3-hydroxyacyl-CoA dehydrogenase / enoyl-CoA hydratase / 3-hydroxybutyryl-CoA epimerase: fadJ.
  3-Oxopimeloyl-CoA <=> Glutaryl-CoA. 3-Oxopimeloyl-CoA + CoA <=> Glutaryl-CoA + Acetyl-CoA (R05586, EC 2.3.1.16). Catalysed by acetyl-CoA acyltransferase: fadI.
  Urea <=> HCO3- + Ammonia. Urea + 2 H2O <=> HCO3- + 2 Ammonia (R13420, EC 3.5.1.5). Catalysed by urease subunit alpha: ureB (AELL_0957); urease subunit gamma/beta: ureA (AELL_0956).
  Ammonia <=> L-Glutamine. ATP + L-Glutamate + Ammonia <=> ADP + Orthophosphate + L-Glutamine (R00253, EC 6.3.1.2). Catalysed by glutamine synthetase: glnA (AELL_2477).
  3'-Phosphoadenylyl sulfate <=> Adenylyl sulfate. 3'-Phosphoadenylyl sulfate + H2O <=> Adenylyl sulfate + Orthophosphate (R00508, EC 3.1.3.7). Catalysed by bifunctional oligoribonuclease and PAP phosphatase NrnA: nrnA (AELL_2555).
  O-Succinyl-L-homoserine + Hydrogen sulfide <=> L-Homocysteine + Succinate (R01288, EC 2.5.1.48). Catalysed by cystathionine gamma-synthase: AELL_2112.
  Hydrogen sulfide <=> Polysulfide. n Hydrogen sulfide + n Quinone <=> Polysulfide + n Hydroquinone (R10152, EC 1.8.5.4). Catalysed by sulfide:quinone oxidoreductase: AELL_0231.
  Nitrogen <=> Ammonia. 16 ATP + Nitrogen + 8 Reduced ferredoxin + 8 H+ + 16 H2O <=> 16 Orthophosphate + 16 ADP + 8 Oxidized ferredoxin + 2 Ammonia + Hydrogen (R05185, EC 1.18.6.1). Catalysed by nitrogenase molybdenum-iron protein alpha chain: nifD; nitrogenase iron protein NifH: nifH; nitrogenase molybdenum-iron protein beta chain: nifK.
  Thiosulfate <=> Sulfite. Thiosulfate + Cyanide ion <=> Sulfite + Thiocyanate (R01931, EC 2.8.1.1). Catalysed by thiosulfate/3-mercaptopyruvate sulfurtransferase: AELL_1134.
  D-Glucose 1-phosphate <=> UDP-glucose. UTP + D-Glucose 1-phosphate <=> Diphosphate + UDP-glucose (R00289, EC 2.7.7.9). Catalysed by UTP--glucose-1-phosphate uridylyltransferase: galU (AELL_0974).
  O-Phospho-L-serine <=> L-Serine. O-Phospho-L-serine + H2O <=> L-Serine + Orthophosphate (R00582, EC 3.1.3.3). Catalysed by phosphoserine phosphatase: serB (AELL_0370).
  D-Fructose 1-phosphate <=> Glycerone phosphate. D-Fructose 1-phosphate <=> Glycerone phosphate + D-Glyceraldehyde (R02568, EC 4.1.2.13). Catalysed by fructose-bisphosphate aldolase, class II: fbaA.
  D-Glucose 1-phosphate <=> alpha-D-Glucose 6-phosphate (R00959, EC 5.4.2.2). Catalysed by phosphomannomutase / phosphoglucomutase: AELL_0975, AELL_2156.
  Pyridoxamine <=> Pyridoxal. Pyridoxamine + H2O + Oxygen <=> Pyridoxal + Ammonia + Hydrogen peroxide (R01710, EC 1.4.3.5). Catalysed by pyridoxamine 5'-phosphate oxidase: pdxH (AELL_1918).
  Pyridoxine <=> Pyridoxal. Pyridoxine + Oxygen <=> Pyridoxal + Hydrogen peroxide (R01711, EC 1.4.3.5). Catalysed by pyridoxamine 5'-phosphate oxidase: pdxH.
  L-Homoserine <=> O-Phospho-L-homoserine. ATP + L-Homoserine <=> ADP + O-Phospho-L-homoserine (R01771, EC 2.7.1.39). Catalysed by homoserine kinase: thrB (AELL_2551).
  O-Phospho-L-homoserine <=> L-Threonine. O-Phospho-L-homoserine + H2O <=> L-Threonine + Orthophosphate (R01466, EC 4.2.3.1). Catalysed by threonine synthase: thrC (AELL_2523).
  L-Homoserine <=> L-Aspartate 4-semialdehyde. L-Homoserine + NAD+ <=> L-Aspartate 4-semialdehyde + NADH + H+ (R01773, EC 1.1.1.3). Catalysed by homoserine dehydrogenase: hom (AELL_0125).
  L-Homoserine <=> L-Aspartate 4-semialdehyde. L-Homoserine + NADP+ <=> L-Aspartate 4-semialdehyde + NADPH + H+ (R01775, EC 1.1.1.3). Catalysed by homoserine dehydrogenase: hom.
  L-Homoserine <=> O-Succinyl-L-homoserine. Succinyl-CoA + L-Homoserine <=> CoA + O-Succinyl-L-homoserine (R01777, EC 2.3.1.46). Catalysed by homoserine O-acetyltransferase/O-succinyltransferase: metX (AELL_1155).
  N-Succinyl-LL-2,6-diaminoheptanedioate <=> LL-2,6-Diaminoheptanedioate. N-Succinyl-LL-2,6-diaminoheptanedioate + H2O <=> Succinate + LL-2,6-Diaminoheptanedioate (R02734, EC 3.5.1.18). Catalysed by succinyl-diaminopimelate desuccinylase: dapE (AELL_1670).
  LL-2,6-Diaminoheptanedioate <=> meso-2,6-Diaminoheptanedioate (R02735, EC 5.1.1.7). Catalysed by diaminopimelate epimerase: dapF (AELL_0153).
  meso-2,6-Diaminoheptanedioate <=> L-Lysine. meso-2,6-Diaminoheptanedioate <=> L-Lysine + CO2 (R00451, EC 4.1.1.20). Catalysed by diaminopimelate decarboxylase: lysA (AELL_2595).
  L-Fuculose 1-phosphate <=> (S)-Lactaldehyde + Glycerone phosphate. L-Fuculose 1-phosphate <=> Glycerone phosphate + (S)-Lactaldehyde (R02262, EC 4.1.2.17). Catalysed by L-fuculose-phosphate aldolase: AELL_1264.
  D-Allose 6-phosphate <=> D-Allulose 6-phosphate (R09030, EC 5.3.1.6). Catalysed by ribose 5-phosphate isomerase B: rpiB.
  7-Methyl-3-oxo-6-octenoyl-CoA <=> 5-Methylhex-4-enoyl-CoA + Acetyl-CoA. 7-Methyl-3-oxo-6-octenoyl-CoA + CoA <=> 5-Methylhex-4-enoyl-CoA + Acetyl-CoA (R08091, EC 2.3.1.16). Catalysed by acetyl-CoA acyltransferase: fadI.
  (2E)-5-Methylhexa-2,4-dienoyl-CoA <=> 3-Hydroxy-5-methylhex-4-enoyl-CoA. (2E)-5-Methylhexa-2,4-dienoyl-CoA + H2O <=> 3-Hydroxy-5-methylhex-4-enoyl-CoA (R08093, EC 4.2.1.17). Catalysed by 3-hydroxyacyl-CoA dehydrogenase / enoyl-CoA hydratase / 3-hydroxybutyryl-CoA epimerase: fadJ.
  3-Hydroxy-5-methylhex-4-enoyl-CoA <=> 5-Methyl-3-oxo-4-hexenoyl-CoA. 3-Hydroxy-5-methylhex-4-enoyl-CoA + NAD+ <=> 5-Methyl-3-oxo-4-hexenoyl-CoA + NADH + H+ (R08094, EC 1.1.1.35). Catalysed by 3-hydroxyacyl-CoA dehydrogenase / enoyl-CoA hydratase / 3-hydroxybutyryl-CoA epimerase: fadJ.
  5-Methyl-3-oxo-4-hexenoyl-CoA <=> 3-Methylcrotonyl-CoA. 5-Methyl-3-oxo-4-hexenoyl-CoA + CoA <=> 3-Methylcrotonyl-CoA + Acetyl-CoA (R08095, EC 2.3.1.16). Catalysed by acetyl-CoA acyltransferase: fadI.
  2,3,4,5-Tetrahydrodipicolinate <=> (2S,4S)-4-Hydroxy-2,3,4,5-tetrahydrodipicolinate. 2,3,4,5-Tetrahydrodipicolinate + NAD+ + H2O <=> (2S,4S)-4-Hydroxy-2,3,4,5-tetrahydrodipicolinate + NADH + H+ (R04198, EC 1.17.1.8). Catalysed by 4-hydroxy-tetrahydrodipicolinate reductase: dapB (AELL_2578).
  2,3,4,5-Tetrahydrodipicolinate <=> (2S,4S)-4-Hydroxy-2,3,4,5-tetrahydrodipicolinate. 2,3,4,5-Tetrahydrodipicolinate + NADP+ + H2O <=> (2S,4S)-4-Hydroxy-2,3,4,5-tetrahydrodipicolinate + NADPH + H+ (R04199, EC 1.17.1.8). Catalysed by 4-hydroxy-tetrahydrodipicolinate reductase: dapB.
  2,3,4,5-Tetrahydrodipicolinate <=> N-Succinyl-2-L-amino-6-oxoheptanedioate. Succinyl-CoA + 2,3,4,5-Tetrahydrodipicolinate + H2O <=> CoA + N-Succinyl-2-L-amino-6-oxoheptanedioate (R04365, EC 2.3.1.117). Catalysed by 2,3,4,5-tetrahydropyridine-2,6-dicarboxylate N-succinyltransferase: dapD (AELL_1753).
  N-Succinyl-LL-2,6-diaminoheptanedioate <=> N-Succinyl-2-L-amino-6-oxoheptanedioate. N-Succinyl-LL-2,6-diaminoheptanedioate + 2-Oxoglutarate <=> N-Succinyl-2-L-amino-6-oxoheptanedioate + L-Glutamate (R04475, EC 2.6.1.17). Catalysed by acetylornithine/N-succinyldiaminopimelate aminotransferase: argD (AELL_0408), argDII (AELL_1850).
  Chloroacetic acid <=> Glycolate. Chloroacetic acid + H2O <=> Glycolate + Hydrochloric acid (R05287, EC 3.8.1.3). Catalysed by haloacetate dehalogenase: AELL_1887.
  Benzoylacetyl-CoA <=> Benzoyl-CoA. Benzoylacetyl-CoA + CoA <=> Benzoyl-CoA + Acetyl-CoA (R05506, EC 2.3.1.16). Catalysed by acetyl-CoA acyltransferase: fadI.
  Urea-1-carboxylate <=> CO2. Urea-1-carboxylate + H2O <=> 2 CO2 + 2 Ammonia (R00005, EC 3.5.1.54). Catalysed by allophanate hydrolase: AELL_1776.
  2,4-Diamino-6-nitrotoluene <=> 2,4-Diamino-6-hydroxylaminotoluene (R08034, EC 1.12.99.6, 1.2.7.1). Catalysed by pyruvate ferredoxin oxidoreductase alpha subunit: porA; pyruvate ferredoxin oxidoreductase beta subunit: porB; pyruvate ferredoxin oxidoreductase delta subunit: porD; uptake hydrogenase small subunit: AELL_1812.
  3,24-Dioxocholest-4-en-26-oyl-CoA <=> 3-Oxochol-4-en-24-oyl-CoA. 3,24-Dioxocholest-4-en-26-oyl-CoA + CoA <=> 3-Oxochol-4-en-24-oyl-CoA + Propanoyl-CoA (R13467, EC 2.3.1.16). Catalysed by acetyl-CoA acyltransferase: fadI.
  3,22-Dioxochol-4-en-24-oyl-CoA <=> 3-Oxopregnene-20-carboxyl-CoA. 3,22-Dioxochol-4-en-24-oyl-CoA + CoA <=> 3-Oxopregnene-20-carboxyl-CoA + Acetyl-CoA (R13471, EC 2.3.1.16). Catalysed by acetyl-CoA acyltransferase: fadI.
  3-[(3aS,4S,5R,7aS)-5-Hydroxy-7a-methyl-1-oxooctahydro-1H-inden-4-yl]-3-oxopropanoyl-CoA <=> (3aS,4S,5R,7aS)-5-Hydroxy-7a-methyl-1-oxooctahydro-1H-indene-4-carboxyl-CoA + Acetyl-CoA. 3-[(3aS,4S,5R,7aS)-5-Hydroxy-7a-methyl-1-oxooctahydro-1H-inden-4-yl]-3-oxopropanoyl-CoA + CoA <=> (3aS,4S,5R,7aS)-5-Hydroxy-7a-methyl-1-oxooctahydro-1H-indene-4-carboxyl-CoA + Acetyl-CoA (R13479, EC 2.3.1.16). Catalysed by acetyl-CoA acyltransferase: fadI.
  9-Carboxy-6-methyl-3,7-dioxononanoyl-CoA <=> 7-Carboxy-4-methyl-5-oxoheptanoyl-CoA. 9-Carboxy-6-methyl-3,7-dioxononanoyl-CoA + CoA <=> 7-Carboxy-4-methyl-5-oxoheptanoyl-CoA + Acetyl-CoA (R13483, EC 2.3.1.16). Catalysed by acetyl-CoA acyltransferase: fadI.
  4-Nitrobenzoate <=> 4-Hydroxylaminobenzoate. 4-Nitrobenzoate + 2 NADPH + 2 H+ <=> 4-Hydroxylaminobenzoate + 2 NADP+ + H2O (R13557, EC 1.7.1.-). Catalysed by 4-nitrobenzoate reductase: AELL_1627.
  Guanidine <=> Carboxyguanidine. ATP + Guanidine + HCO3- <=> ADP + Orthophosphate + Carboxyguanidine (R13626, EC 6.3.4.26). Catalysed by urea/guanidine carboxylase: ucaA (AELL_1777).
  Carboxyguanidine <=> Urea-1-carboxylate. Carboxyguanidine + H2O <=> Urea-1-carboxylate + Ammonia (R13628, EC 3.5.1.140). Catalysed by carboxyguanidine deiminase: ucaC (AELL_1779); carboxyguanidine deiminase: ucaB (AELL_1778).

[Other genes on the map]
  AELL_1632: Cupin domain-containing protein [K26933; EC 4.2.99.25]

The pathway described above: Microbial metabolism in diverse environments - Arcobacter ellisii
KEGG pathway aell01120

[Modules complete in this genome]
  Ectoine biosynthesis, aspartate => ectoine (M00033)
  Pentose phosphate pathway, non-oxidative phase, fructose-6P => ribose-5P (M00007)
  Assimilatory nitrate reduction, nitrate => ammonia (M00531)
  Dissimilatory nitrate reduction, nitrate => ammonia (M00530)
  Sulfur oxidation, SOX system, thiosulfate => sulfate (M00595)
  Phosphate acetyltransferase-acetate kinase pathway, acetyl-CoA => acetate (M00579)
  Nitrogen fixation, nitrogen => ammonia (M00175)
  Sulfide oxidation, sulfide => sulfur (M00985)

[Related pathways]
  Glycolysis / Gluconeogenesis; Citrate cycle (TCA cycle); Pentose phosphate pathway; Fructose and mannose metabolism; Purine metabolism; Glycine, serine and threonine metabolism; Lysine biosynthesis; Lysine degradation; Tyrosine metabolism; Phenylalanine metabolism; Benzoate degradation; Inositol phosphate metabolism; Pyruvate metabolism; Dioxin degradation; Xylene degradation; Chloroalkane and chloroalkene degradation; Glyoxylate and dicarboxylate metabolism; Nitrotoluene degradation; Methane metabolism; Carbon fixation by Calvin cycle; Other carbon fixation pathways; Vitamin B6 metabolism; Nicotinate and nicotinamide metabolism; Atrazine degradation; Pinene, camphor and geraniol degradation; Nitrogen metabolism; Sulfur metabolism; Caprolactam degradation
